Reactions with no subsystem in Staphylococcus aureus subsp aureus MRSA177
Subsystem of AGORA2 Staphylococcus aureus subsp aureus MRSA177, a genome-scale metabolic model of Staphylococcus aureus subsp aureus MRSA177, version 2.01. It holds 15 reactions and 21 genes.

- ADP [cytosol] + 4 H+ [extracellular space] + phosphate [cytosol] -> ATP [cytosol] + H2O [cytosol] + 3 H+ [cytosol]. ATP synthase (four protons for one ATP) (EC 3.6.3.14), encoded by unknown gene and HMPREF9529_RS08235 and HMPREF9529_RS08240 and HMPREF9529_RS08225 and HMPREF9529_RS08230 and unknown genes and HMPREF9529_RS08220.
- 2 H+ [cytosol] + 0.5 O2 [cytosol] + Ubiquinol-8 [cytosol] -> H2O [cytosol] + 2 H+ [extracellular space] + Ubiquinone-8 [cytosol]. cytochrome oxidase bd (ubiquinol-8: 2 protons) (EC 1.10.3.14), encoded by 754026.3.1307_19.peg or 754026.3.1308.peg.
- Hydrogen [cytosol] + 2 H+ [cytosol] + Ubiquinone-8 [cytosol] -> 2 H+ [extracellular space] + Ubiquinol-8 [cytosol]. hydrogenase (ubiquinone-8: 2 protons) (EC 1.12.99.6), encoded by unknown genes and HMPREF9529_RS10725 and unknown genes.
- H+ + NADH + Ubiquinone-8 -> NAD+ + Ubiquinol-8 in the cytosol. NADH dehydrogenase (ubiquinone-8 ) (EC 1.6.5.3), encoded by (HMPREF9529_RS11410 or HMPREF9529_RS11425) or HMPREF9529_RS15860.
- 2 H+ [cytosol] + Nitrate [cytosol] + Ubiquinol-8 [cytosol] -> H2O [cytosol] + 2 H+ [extracellular space] + Nitrite [cytosol] + Ubiquinone-8 [cytosol]. Nitrate reductase (Ubiquinol-8) (EC 1.7.99.4), encoded by 754026.3.1910_1.peg or 754026.3.1911_2.peg or 754026.3.1912_4.peg or 754026.3.1913_3.peg.
- 5 H+ + 3 NADH + Nitrite -> 2 H2O + 3 NAD+ + Ammonium in the cytosol. nitrite Reductase (NADH) (EC 1.7.1.15), encoded by 754026.3.1907_49.peg or 754026.3.1908_52.peg.
- 5 H+ + 3 NADPH + Nitrite -> 2 H2O + 3 NADP+ + Ammonium in the cytosol. Nitrite reductase (NADP) (EC 1.7.1.4), encoded by 754026.3.1907_49.peg or 754026.3.1908_52.peg.
- 4 H+ [cytosol] + Menaquinol 8 [cytosol] + 0.5 O2 [cytosol] -> H2O [cytosol] + 4 H+ [extracellular space] + Menaquinone 8 [cytosol]. Cytochrome oxidase, proton pump (Menaquinol) (EC 1.10.3.12), encoded by 754026.3.1332_12.peg or 754026.3.1333_11.peg or 754026.3.1334_9.peg or 754026.3.1335_10.peg.
- H+ + Menaquinone 8 + NADH -> Menaquinol 8 + NAD+ in the cytosol. NADH dehydrogenase (menaquinone-8 & 0 protons) (EC 1.6.5.3), encoded by (HMPREF9529_RS11425 or HMPREF9529_RS11410) or HMPREF9529_RS15860.
- 2 H+ [cytosol] + Menaquinol 8 [cytosol] + 0.5 O2 [cytosol] -> H2O [cytosol] + 2 H+ [extracellular space] + Menaquinone 8 [cytosol]. cytochrome oxidase bd (menaquinol-8: 2 protons) (EC 1.10.3.12), encoded by 754026.3.1307_19.peg or 754026.3.1308.peg.
- 0.0079397 10-Formyltetrahydrofolate + 0.0079397 2-Demethylmenaquinone 8 + 0.0079397 5-Methyltetrahydrofolate + 0.0079397 acyl carrier protein + 0.0018061 Peptidoglycan polymer (n subunits) + 0.0079397 Adenosylcobalamin + 0.0018061 Anteisoheptadecanoyllipoteichoic acid (n=24), linked, unsubstituted + 0.0018061 Anteisoheptadecanoyllipoteichoic acid (n=24), linked, N-acetyl-D-glucosamine + 0.0018061 Anteisoheptadecanoyllipoteichoic acid (n=24), linked, D-alanine substituted + 0.0018061 Anteisoheptadecanoyllipoteichoic acid (n=24), linked, glucose substituted + 0.26756 L-alanine + 0.0079397 S-Adenosyl-L-methionine + 0.1934 L-arginine + 0.14833 L-asparagine + 0.14833 L-aspartate + 41.2914 ATP + 0.0079397 calcium(2+) + 0.0079397 Chloride + 0.0085871 cardiolipin (tetraoctadecanoyl, n-C18:0) + 0.0085871 cardiolipin (14-methyl-hexadecanoyl, anteiso-C17) + 0.0085871 cardiolipin (15-methyl-hexadecanoyl, iso-C17) + 0.0079397 CoA + 0.0079397 Co2+ + 0.026124 CTP + 0.0079397 Cu2+ + 0.056954 L-cysteine + 0.018116 dATP + 0.0087623 dCTP + 0.0087623 dGTP + DNA replication + 0.018116 dTTP + 0.0079397 FAD + 0.0079397 Fe2+ + 0.0079397 Fe3+ + 0.261 L-glutamine + 0.261 L-glutamate + 0.40933 Glycine + 0.0018061 glycerol teichoic acid (n=45), linked, unsubstituted + 0.0018061 glycerol teichoic acid (n=45), linked, D-ala substituted + 0.0018061 glycerol teichoic acid (n=45), linked, glucose substituted + 0.0079397 Reduced glutathione + 0.042403 GTP + 41.257 H+ + 0.081948 L-histidine + 0.0018061 Isoheptadecanoyllipoteichoic acid (n=24), linked, unsubstituted + 0.0018061 Isoheptadecanoyllipoteichoic acid (n=24), linked, N-acetyl-D-glucosamine + 0.0018061 Isoheptadecanoyllipoteichoic acid (n=24), linked, D-alanine substituted + 0.0018061 Isoheptadecanoyllipoteichoic acid (n=24), linked, glucose substituted + 0.27043 L-isoleucine + 0.0079397 potassium + 0.34746 L-leucine + 0.3237 L-lysine + 0.1135 L-methionine + 0.0079397 magnesium + 0.0079397 Mn2+ + 0.0079397 Menaquinone 8 + 0.0079397 NAD+ + 0.0079397 NADP+ + 0.0085871 phosphatidylethanolamine (dioctadecanoyl, n-C18:0) + 0.0085871 Phosphatidylethanolamine (14-methyl-hexadecanoyl, anteiso-C17) + 0.0085871 Phosphatidylethanolamine (15-methyl-hexadecanoyl, iso-C17) + 0.0085871 Phosphatidylglycerol (dioctadecanoyl, n-C18:0) + 0.0085871 Phosphatidylglycerol (14-methyl-hexadecanoyl, anteiso-C17) + 0.0085871 Phosphatidylglycerol (15-methyl-hexadecanoyl, iso-C17) + 0.17619 L-phenylalanine + 0.0079397 Protoheme + 0.16103 L-proline + Protein biosynthesis + 0.0079397 Putrescine + 0.0079397 Pyridoxal 5-phosphate + 0.0079397 Ubiquinone-8 + 0.0079397 Riboflavin + RNA transcription + 0.21675 L-serine + 0.0079397 Siroheme + 0.0079397 sulfate + 0.0079397 Spermidine + 0.0018061 Stearoyllipoteichoic acid (n=24), linked, unsubstituted + 0.0018061 Stearoyllipoteichoic acid (n=24), linked, N-acetyl-D-glucosamine + 0.0018061 Stearoyllipoteichoic acid (n=24), linked, D-alanine substituted + 0.0018061 Stearoyllipoteichoic acid (n=24), linked, glucose substituted + 0.0018061 minor teichoic acid (acetylgalactosamine glucose phosphate, n=30) + 0.001806 teichuronic acid (GlcA + GalNac, 45 repeating unit) + 0.0079397 5,6,7,8-Tetrahydrofolate + 0.0079397 Thiamine diphosphate + 0.18684 L-threonine + 0.054496 L-tryptophan + 0.11104 L-tyrosine + 0.0018061 Undecaprenyl diphosphate + 0.001806 UDP-D-glucuronate + 0.028225 UTP + 0.30772 L-valine + 0.0079397 Zinc -> 0.0072242 Peptidoglycan polymer (n-1 subunits) + 41.257 ADP + 0.0079397 apoprotein + Produced biomass + 0.0079397 Cobinamide + 0.0079397 5,6-Dimethylbenzimidazole + 45.354 H2O + 41.2491 phosphate + 0.1849 Diphosphate in the cytosol. bio1, no gene assigned.
- 2 H+ [cytosol] + Menaquinol 8 [cytosol] + Nitrate [cytosol] -> H2O [cytosol] + 2 H+ [extracellular space] + Menaquinone 8 [cytosol] + Nitrite [cytosol]. Nitrate reductase (Menaquinol-8) (EC 1.7.99.4), encoded by 754026.3.1910_1.peg or 754026.3.1911_2.peg or 754026.3.1912_4.peg or 754026.3.1913_3.peg.
- H+ + Menaquinol 8 + Trimethylamine N-oxide -> H2O + Menaquinone 8 + trimethylamine in the cytosol. Trimethylamine N-oxide reductase (menaquinol 8) (EC 1.6.6.9), no gene assigned.
- 2-Demethylmenaquinone 8 + H+ + NADH -> 2-Demethylmenaquinol 8 + NAD+ in the cytosol. NADH dehydrogenase (demethylmenaquinone-8 & 0 protons) (EC 1.6.5.3), encoded by (HMPREF9529_RS11425 or HMPREF9529_RS11410) or HMPREF9529_RS15860.
- 2-Demethylmenaquinol 8 + H+ + Trimethylamine N-oxide -> 2-Demethylmenaquinone 8 + H2O + trimethylamine in the cytosol. Trimethylamine N-oxide reductase (demethylmenaquinol 8) (EC 1.6.6.9), no gene assigned.